One subsystem of AGORA2 Bifidobacterium breve MCC 1128, a genome-scale metabolic model of Bifidobacterium breve MCC 1128, version 2.01: 38 reactions and 23 genes.

1. Adenylate Kinase, EC 2.7.4.3
   AMP + ATP <-> 2 ADP  (cytosol)
   Genes: BBM1128_RS04260

2. Adenylate Cyclase, EC 4.6.1.1
   ATP -> 3,5-cyclic AMP(1-) + Diphosphate  (cytosol)
   Genes: BBM1128_RS09465 or BBM1128_RS09465

3. ADPribose Diphosphatase, EC 3.6.1.13
   ADPribose + H2O -> AMP + 2 H+ + alpha-D-Ribose 5-phosphate  (cytosol)
   Genes: BBM1128_RS00935 or BBM1128_RS00910 or BBM1128_RS05985

4. Adenylosuccinate Synthase, EC 6.3.4.4
   L-aspartate + GTP + IMP -> N6-(1,2-Dicarboxyethyl)-AMP + GDP + 2 H+ + phosphate  (cytosol)
   Genes: BBM1128_RS09335

5. 3, 5-Bisphosphate Nucleotidase, EC 3.1.3.7, 3.1.3.97
   H2O + adenosine 3,5-bismonophosphate(4-) -> AMP + phosphate  (cytosol)

6. Deoxyguanylate Kinase (dGMP:ATP), EC 2.7.4.12, 2.7.4.13, 2.7.4.8
   ATP + dGMP <-> ADP + dGDP  (cytosol)
   Genes: BBM1128_RS08670

7. IMP Dehydrogenase, EC 1.1.1.205
   H2O + IMP + NAD+ -> H+ + NADH + Xanthosine 5-phosphate  (cytosol)
   Genes: BBM1128_RS05625 or BBM1128_RS07495

8. GMP Synthase, EC 6.3.5.2
   ATP + L-glutamine + H2O + Xanthosine 5-phosphate -> AMP + L-glutamate + GMP + 2 H+ + Diphosphate  (cytosol)
   Genes: BBM1128_RS09880 or BBM1128_RS01010

9. Guanylate Kinase (GMP:ATP), EC 2.7.4.8
   ATP + GMP <-> ADP + GDP  (cytosol)
   Genes: BBM1128_RS08670

10. guanylate kinase (GMPdATP), EC 2.7.4.8
   dATP + GMP <-> dADP + GDP  (cytosol)
   Genes: BBM1128_RS08670

11. ATP:AMP Phosphotransferase Ec:2.7.4.11
   ATP + dAMP(2-) <-> ADP + dADP  (cytosol)
   Genes: BBM1128_RS04260

12. 5-Nucleotidase (GMP), EC 3.1.3.5
   GMP + H2O -> Guanosine + phosphate  (cytosol)
   Genes: BBM1128_RS06470

13. Guanosine ribohydrolase, EC 3.2.2.1
   Guanosine + H2O -> Guanine + D-ribose  (cytosol)
   Genes: BBM1128_RS09840 or BBM1128_RS05390

14. 5-Nucleotidase (XMP), EC 3.1.3.5
   H2O + Xanthosine 5-phosphate -> phosphate + xanthosine  (cytosol)
   Genes: BBM1128_RS06470

15. Xanthosine hydrolase, EC 3.2.2.8
   H2O + xanthosine -> D-ribose + Xanthine  (cytosol)
   Genes: BBM1128_RS09840 or BBM1128_RS05390

16. Inosine hydrolase, EC 3.2.2.8
   H2O + Inosine -> Hypoxanthine + D-ribose  (cytosol)
   Genes: BBM1128_RS09840 or BBM1128_RS05390

17. Nucleoside-Diphosphate Kinase (ATP:GDP), EC 2.7.4.6
   ATP + GDP <-> ADP + GTP  (cytosol)

18. Nucleoside-Diphosphate Kinase (ATP:UDP), EC 2.7.4.6
   ATP + UDP <-> ADP + UTP  (cytosol)

19. CTP Synthase (NH3), EC 6.3.4.2
   ATP + Ammonium + UTP -> ADP + CTP + 2 H+ + phosphate  (cytosol)
   Genes: BBM1128_RS01620

20. dCTP deaminase, EC 3.5.4.13
   CTP + H2O + H+ -> Ammonium + UTP  (cytosol)
   Genes: BBM1128_RS00235

21. ribonucleoside-triphosphate reductase (UTP), EC 1.17.4.2
   Reduced thioredoxin + UTP -> dUTP + H2O + Oxidized thioredoxin  (cytosol)
   Genes: BBM1128_RS05500

22. ribonucleoside-triphosphate reductase (CTP), EC 1.17.4.2
   CTP + Reduced thioredoxin -> dCTP + H2O + Oxidized thioredoxin  (cytosol)
   Genes: BBM1128_RS05500

23. dCTP deaminase, EC 3.5.4.13
   dCTP + H2O + H+ -> dUTP + Ammonium  (cytosol)
   Genes: BBM1128_RS00235

24. 5-Nucleotidase (dAMP), EC 3.1.3.5, 3.1.3.89
   dAMP(2-) + H2O -> 2-deoxyadenosine + phosphate  (cytosol)
   Genes: BBM1128_RS06470

25. 5-Nucleotidase (AMP), EC 3.1.3.5
   AMP + H2O -> Adenosine + phosphate  (cytosol)
   Genes: BBM1128_RS06470

26. 5-Nucleotidase (dGMP), EC 3.1.3.5, 3.1.3.89
   dGMP + H2O -> Deoxyguanosine + phosphate  (cytosol)
   Genes: BBM1128_RS06470

27. Ribonucleoside-Diphosphate Reductase (ADP), EC 1.17.4.1
   ADP + Reduced thioredoxin -> dADP + H2O + Oxidized thioredoxin  (cytosol)
   Genes: BBM1128_RS00385 and BBM1128_RS00380 and BBM1128_RS00390

28. Ribonucleoside-Diphosphate Reductase (GDP), EC 1.17.4.1
   GDP + Reduced thioredoxin -> dGDP + H2O + Oxidized thioredoxin  (cytosol)
   Genes: BBM1128_RS00390 and BBM1128_RS00380 and BBM1128_RS00385

29. Ribonucleoside-Diphosphate Reductase (CDP), EC 1.17.4.1
   CDP + Reduced thioredoxin -> dCDP + H2O + Oxidized thioredoxin  (cytosol)
   Genes: BBM1128_RS00390 and BBM1128_RS00380 and BBM1128_RS00385

30. Ribonucleoside-Diphosphate Reductase (UDP), EC 1.17.4.1
   Reduced thioredoxin + UDP -> dUDP + H2O + Oxidized thioredoxin  (cytosol)
   Genes: BBM1128_RS00390 and BBM1128_RS00380 and BBM1128_RS00385

31. ribonucleoside-triphosphate reductase (ATP), EC 1.17.4.2
   ATP + Reduced thioredoxin -> dATP + H2O + Oxidized thioredoxin  (cytosol)
   Genes: BBM1128_RS05500

32. ribonucleoside-triphosphate reductase (GTP), EC 1.17.4.2
   GTP + Reduced thioredoxin -> dGTP + H2O + Oxidized thioredoxin  (cytosol)
   Genes: BBM1128_RS05500

33. Nucleoside triphosphate tripolyhydrolase, EC 3.1.5.1
   dGTP + H2O -> Deoxyguanosine + triphosphate(5-)  (cytosol)
   Genes: BBM1128_RS10555

34. adenylate kinase (Inorganic triphosphate), EC 2.7.4.3
   AMP + triphosphate(5-) <-> ADP + Diphosphate  (cytosol)
   Genes: BBM1128_RS04260

35. Thymidylate Synthase, EC 2.1.1.45
   dUMP + 5,10-Methylenetetrahydrofolate -> 7,8-Dihydrofolate + dTMP  (cytosol)
   Genes: BBM1128_RS03965

36. DTMP Kinase, EC 2.7.4.12, 2.7.4.13, 2.7.4.9
   ATP + dTMP -> ADP + dTDP  (cytosol)
   Genes: BBM1128_RS08955

37. Nucleoside-Diphosphate Kinase (ATP:dTDP), EC 2.7.4.6
   ATP + dTDP <-> ADP + dTTP  (cytosol)

38. uridylate kinase (UMP), EC 2.7.4.22
   ATP + UMP -> ADP + UDP  (cytosol)

Subsystem: Nucleotide interconversion